Phospholipid Biosynthesis CL(15:0cycw5/14:0/17:0cycw7/17:0cycw7) (SMP0121384, PW122692)

Organism: Pseudomonas aeruginosa
Category: Metabolite Pathway / Metabolic
Propagated by homology from SMP0001072

Summary:
Phospholipids are membrane components in P. aeruginosa. All phospholipids contain sn-glycerol-3-phosphate esterified with fatty acids at the sn-1 and sn-2 positions. The reaction starts from a glycerone phosphate (dihydroxyacetone phosphate) produced in glycolysis. The glycerone phosphate is transformed into an sn-glycerol 3-phosphate (glycerol 3 phosphate) by NADPH-driven glycerol-3-phosphate dehydrogenase. sn-Glycerol 3-phosphate is transformed to a 1-acyl-sn-glycerol 3-phosphate (lysophosphatidic acid). This can be achieved by an sn-glycerol-3-phosphate acyltransferase that interacts either with a long-chain acyl-CoA or with an acyl-[acp]. The 1-acyl-sn-glycerol 3-phosphate is transformed into a 1,2-diacyl-sn-glycerol 3-phosphate (phosphatidic acid) through a 1-acylglycerol-3-phosphate O-acyltransferase. This compound is then converted into a CPD-diacylglycerol through a CTP phosphatidate cytididyltransferase. CPD-diacylglycerol can be transformed either into an L-1-phosphatidylserine or an L-1-phosphatidylglycerol-phosphate through a phosphatidylserine synthase or a phosphatidylglycerophosphate synthase, respectively. The L-1-phosphatidylserine transforms into L-1-phosphatidylethanolamine through a phosphatidylserine decarboxylase. On the other hand, L-1-phosphatidylglycerol-phosphate gets transformed into an L-1-phosphatidyl-glycerol through a phosphatidylglycerophosphatase. These 2 products combine to produce a cardiolipin and an ethanolamine. The L-1 phosphatidyl-glycerol can also interact with cardiolipin synthase resulting in a glycerol and a cardiolipin.

Reactions:
1. Dihydroxyacetone phosphate + Hydrogen Ion + NADPH => NADP + Glycerol 3-phosphate; catalyst: glycerol-3-phosphate dehydrogenase (aerobic); EC 1.1.1.94
2. CDP-DG(17:0cycw7/17:0cycw7) + Glycerol 3-phosphate => Cytidine monophosphate + Hydrogen Ion + PGP(17:0cycw7/17:0cycw7); EC 2.7.8.5
3. Water + PGP(17:0cycw7/17:0cycw7) => PG(17:0cycw7/17:0cycw7) + Phosphate; catalyst: phosphatidylglycerophosphatase
4. PG(17:0cycw7/17:0cycw7) + PG(15:0cycw5/14:0) => Glycerol + CL(15:0cycw5/14:0/17:0cycw7/17:0cycw7); catalyst: cardiolipin synthase (clsA); EC 2.7.8.-
5. Glycerol 3-phosphate + 9,10-Methylenetetradecanoyl-CoA => Coenzyme A + LPA(15:0cycw5/0:0); catalyst: Glycerol-3-phosphate acyltransferase (plsB)
6. LPA(15:0cycw5/0:0) + Tetradecanoyl-CoA => Coenzyme A + PA(15:0cycw5/14:0)
7. PA(15:0cycw5/14:0) + Cytidine triphosphate + Hydrogen Ion => CDP-DG(15:0cycw5/14:0) + Pyrophosphate
8. L-Serine + CDP-DG(15:0cycw5/14:0) => Cytidine monophosphate + Hydrogen Ion + PS(15:0cycw5/14:0)
9. Hydrogen Ion + PS(15:0cycw5/14:0) => PE(15:0cycw5/14:0) + Carbon dioxide; catalyst: Phosphatidylserine decarboxylase proenzyme (psd)
10. PE(15:0cycw5/14:0) + PG(17:0cycw7/17:0cycw7) => Ethanolamine + CL(15:0cycw5/14:0/17:0cycw7/17:0cycw7)
11. LPA(15:0cycw5/0:0) + acyl-[acp] => PA(15:0cycw5/14:0) + a holo-[acyl-carrier protein]; EC 2.3.1.51
12. acyl-[acp] + Glycerol 3-phosphate => a holo-[acyl-carrier protein] + LPA(15:0cycw5/0:0); catalyst: Glycerol-3-phosphate acyltransferase (plsB); EC 2.3.1.15

Linked pathways:
Glycolysis and Pyruvate Dehydrogenase (SMP0000807) via Dihydroxyacetone phosphate

Proteins:
Cardiolipin synthase A (clsA, B7V5T6); acyl-[acp]; Phosphatidylserine decarboxylase proenzyme (psd, A6VD70); Glycerol-3-phosphate acyltransferase (plsB, B7V2U0)

Metabolites:
9,10-Methylenetetradecanoyl-CoA; CDP-DG(15:0cycw5/14:0); CDP-DG(17:0cycw7/17:0cycw7); CL(15:0cycw5/14:0/17:0cycw7/17:0cycw7); Carbon dioxide; Coenzyme A; Cytidine monophosphate; Cytidine triphosphate; Dihydroxyacetone phosphate; Ethanolamine; Glycerol; Glycerol 3-phosphate; Hydrogen Ion; L-Serine; LPA(15:0cycw5/0:0); NADP; NADPH; PA(15:0cycw5/14:0); PE(15:0cycw5/14:0); PG(15:0cycw5/14:0); PG(17:0cycw7/17:0cycw7); PGP(17:0cycw7/17:0cycw7); PS(15:0cycw5/14:0); Phosphate; Pyrophosphate; Tetradecanoyl-CoA; Water; a holo-[acyl-carrier protein]

References:
PMID 17038190, PMID 28767643, PMID 8654980, PMID 10984043, PMID 19047519